L_lactis_3A (DriesClose/Validation-PaRMMoSaHN): long chain fatty acid ester synthesis (engineered)
Organism: an organism or community that the file does not name
34 reactions and 7 genes.

reaction | equation | compartment | EC | gene rule | PMID
pyruvate:thiamin diphosphate acetaldehydetransferase (decarboxylating) | H+ + Pyruvate + TPP → CO2 + 2-Hydroxyethyl-ThPP | cytosol | 2.2.1.6, 4.1.3.18 | EABAIN_00235 and (EABAIN_00240 or EABAIN_06480) and (EABAIN_06315 or EABAIN_06475 or EABAIN_11345) | -
Butanoate:CoA ligase (AMP-forming) | ATP + CoA + Butyrate → PPi + H+ + AMP + Butyryl-CoA | cytosol | 6.2.1.2, 6.2.1.3 | EABAIN_03965 | -
Palmitate:CoA ligase (AMP-forming) | ATP + CoA + Palmitate → PPi + H+ + AMP + Palmitoyl-CoA | cytosol | 6.2.1.2, 6.2.1.3 | EABAIN_03965 | -
FACOAL140(ISO) | ATP + CoA + fa1 → PPi + AMP + fa1coa | cytosol | 6.2.1.2, 6.2.1.3 | EABAIN_03965 | -
FACOAL150(anteiso) | ATP + CoA + fa4 → PPi + AMP + fa4coa | cytosol | 6.2.1.2, 6.2.1.3 | EABAIN_03965 | -
FACOAL150(ISO) | ATP + CoA + fa3 → PPi + AMP + fa3coa | cytosol | 6.2.1.2, 6.2.1.3 | EABAIN_03965 | -
FACOAL160(ISO) | ATP + CoA + fa6 → PPi + AMP + fa6coa | cytosol | 6.2.1.2, 6.2.1.3 | EABAIN_03965 | -
FACOAL170(anteiso) | ATP + CoA + fa12 → PPi + AMP + fa12coa | cytosol | 6.2.1.2, 6.2.1.3 | EABAIN_03965 | -
FACOAL170(ISO) | ATP + CoA + fa11 → PPi + AMP + fa11coa | cytosol | 6.2.1.2, 6.2.1.3 | EABAIN_03965 | -
acyl-coenzyme A ligase | ATP + CoA + Myristic acid → PPi + H+ + AMP + Myristoyl-CoA | cytosol | 6.2.1.2, 6.2.1.3 | EABAIN_03965 | -
fatty-acid-CoA ligase (decanoate transport via vectoral Co-A coupling) | ATP [cytosol] + CoA [cytosol] + H+ [extracellular space] + Decanoate [extracellular space] → PPi [cytosol] + 2 H+ [cytosol] + AMP [cytosol] + Decanoyl-CoA [cytosol] | several | 6.2.1.2, 6.2.1.3 | EABAIN_03965 | -
fatty-acid-CoA ligase (dodecanoate transport via vectoral Co-A coupling) | ATP [cytosol] + CoA [cytosol] + H+ [extracellular space] + ddca [extracellular space] → PPi [cytosol] + 2 H+ [cytosol] + AMP [cytosol] + Lauroyl-CoA [cytosol] | several | 6.2.1.2, 6.2.1.3 | EABAIN_03965 | -
fatty-acid-CoA ligase (tetradecanoate transport via vectoral Co-A coupling) | ATP [cytosol] + CoA [cytosol] + H+ [extracellular space] + Myristic acid [extracellular space] → PPi [cytosol] + 2 H+ [cytosol] + AMP [cytosol] + Myristoyl-CoA [cytosol] | several | 6.2.1.2, 6.2.1.3 | EABAIN_03965 | -
fatty-acid-CoA ligase (tetradecenoate transport via vectoral Co-A coupling) | ATP [cytosol] + CoA [cytosol] + H+ [extracellular space] + tetradecenoate [extracellular space] → PPi [cytosol] + H+ [cytosol] + AMP [cytosol] + Tetradecenoyl-CoA [cytosol] | several | 6.2.1.2, 6.2.1.3 | EABAIN_03965 | -
fatty-acid-CoA ligase (hexadecanoate transport via vectoral Co-A coupling) | ATP [cytosol] + CoA [cytosol] + H+ [extracellular space] + Palmitate [extracellular space] → PPi [cytosol] + 2 H+ [cytosol] + AMP [cytosol] + Palmitoyl-CoA [cytosol] | several | 6.2.1.2, 6.2.1.3 | EABAIN_03965 | -
fatty-acid-CoA ligase (hexadecenoate transport via vectoral Co-A coupling) | ATP [cytosol] + CoA [cytosol] + H+ [extracellular space] + hexadecenoate [extracellular space] → PPi [cytosol] + H+ [cytosol] + AMP [cytosol] + Hexadecenoyl-CoA [cytosol] | several | 6.2.1.2, 6.2.1.3 | EABAIN_03965 | -
fatty-acid-CoA ligase (octadecanoate transport via vectoral Co-A coupling) | ATP [cytosol] + CoA [cytosol] + H+ [extracellular space] + ocdca [extracellular space] → PPi [cytosol] + 2 H+ [cytosol] + AMP [cytosol] + strcoa [cytosol] | several | 6.2.1.2, 6.2.1.3 | EABAIN_03965 | -
fatty-acid-CoA ligase (octadecenoate transport via vectoral Co-A coupling) | ATP [cytosol] + CoA [cytosol] + H+ [extracellular space] + octadecenoate [extracellular space] → PPi [cytosol] + H+ [cytosol] + AMP [cytosol] + Octadecenoyl-CoA [cytosol] | several | 6.2.1.2, 6.2.1.3 | EABAIN_03965 | -
fatty-acid-CoA ligase (hexanoate transport via vectoral Co-A coupling) | ATP [cytosol] + CoA [cytosol] + H+ [extracellular space] + Hexanoate [extracellular space] → PPi [cytosol] + 2 H+ [cytosol] + AMP [cytosol] + Hexanoyl-CoA [cytosol] | several | 6.2.1.2, 6.2.1.3 | EABAIN_03965 | -
fatty-acid-CoA ligase (octanoate transport via vectoral Co-A coupling) | ATP [cytosol] + CoA [cytosol] + H+ [extracellular space] + octanoate [extracellular space] → PPi [cytosol] + 2 H+ [cytosol] + AMP [cytosol] + Octanoyl-CoA [cytosol] | several | 6.2.1.2, 6.2.1.3 | EABAIN_03965 | -
octanoyl-CoA ligase | ATP + CoA + octanoate → PPi + H+ + AMP + Octanoyl-CoA | cytosol | 6.2.1.2, 6.2.1.3 | EABAIN_03965 | -
fatty-acid--CoA ligase (octadecynoate) | ATP + CoA + octadecynoate → PPi + AMP + Octadecynoyl-CoA | cytosol | 6.2.1.2, 6.2.1.3 | EABAIN_03965 | -
acyl-coenzyme A ligase | ATP + CoA + ocdca → PPi + H+ + AMP + strcoa | cytosol | 6.2.1.2, 6.2.1.3 | EABAIN_03965 | -
acyl-coenzyme A ligase | ATP + CoA + ddca → PPi + H+ + AMP + Lauroyl-CoA | cytosol | 6.2.1.2, 6.2.1.3 | EABAIN_03965 | -
fatty-acid--CoA ligase (decanoate), peroxisomal | ATP + CoA + Decanoate → PPi + H+ + AMP + Decanoyl-CoA | cytosol | 6.2.1.2, 6.2.1.3 | EABAIN_03965 | -
fatty-acid--CoA ligase (Iso-C16:1) | ATP + CoA + Fatty acid (Iso-C16:1) ⇌ PPi + H+ + AMP + Iso-C16:1 CoA | cytosol | 6.2.1.2, 6.2.1.3 | EABAIN_03965 | -
fatty-acid--CoA ligase (anteiso-C17:1) | ATP + CoA + Fatty acid (Anteiso-C17:1) ⇌ PPi + H+ + AMP + Anteiso-C17:1 CoA | cytosol | 6.2.1.2, 6.2.1.3 | EABAIN_03965 | -
fatty-acid--CoA ligase (Iso-C17:1) | ATP + CoA + Fatty acid (Iso-C17:1) ⇌ PPi + H+ + AMP + Iso-C17:1 CoA | cytosol | 6.2.1.2, 6.2.1.3 | EABAIN_03965 | -
fatty-acid--CoA ligase (Iso-C14:0) | ATP + CoA + fa1 → PPi + AMP + Iso-C14:0 CoA | cytosol | 6.2.1.2, 6.2.1.3 | EABAIN_03965 | -
fatty-acid--CoA ligase (anteiso-C15:0) | ATP + CoA + fa4 → PPi + AMP + Anteiso-C15:0 CoA | cytosol | 6.2.1.2, 6.2.1.3 | EABAIN_03965 | -
fatty-acid--CoA ligase (Iso-C15:0) | ATP + CoA + fa3 → PPi + AMP + Iso-C15:0 CoA | cytosol | 6.2.1.2, 6.2.1.3 | EABAIN_03965 | -
fatty-acid--CoA ligase (Iso-C16:0) | ATP + CoA + fa6 → PPi + AMP + Iso-C16:0 CoA | cytosol | 6.2.1.2, 6.2.1.3 | EABAIN_03965 | -
fatty-acid--CoA ligase (Iso-C17:0) | ATP + CoA + fa11 → PPi + AMP + Iso-C17:0 CoA | cytosol | 6.2.1.2, 6.2.1.3 | EABAIN_03965 | -
acyl coa transferase (c18:1(c9)) | ATP + CoA + Oleate → PPi + H+ + AMP + cis-octadec-9-enoyl-coa | cytosol | 6.2.1.2, 6.2.1.3 | EABAIN_03965 | -

Genes: EABAIN_00235, EABAIN_00240, EABAIN_06480, EABAIN_06315, EABAIN_06475, EABAIN_11345, EABAIN_03965